KBase model GCF_000012485.1: Histidine metabolism
Organism: Pelodictyon luteolum DSM 273
11 reactions and 11 genes.
The model file names no subsystems; reactions are grouped by the subsystem or pathway that their identifiers have in BiGG, VMH, KEGG or MetaCyc, so a group may be only a fragment of its pathway.

1. 5-Amino-2-oxopentanoate:2-oxoglutarate aminotransferase, EC 2.6.1.9
   2-Oxoglutarate + L-histidinol-phosphate <-> L-Glutamate + imidazole acetol-phosphate  (cytosol)
   Genes: PLUT_RS06285

2. 1-(5-phospho-D-ribosyl)-ATP:diphosphate phospho-alpha-D-ribosyl-transferase, EC 2.4.2.17
   ATP + PRPP -> PPi + H+ + Phosphoribosyl-ATP  (cytosol)
   Genes: PLUT_RS01260

3. Phosphoribosyl-ATP pyrophosphohydrolase, EC 3.6.1.31
   H2O + Phosphoribosyl-ATP -> PPi + 2 H+ + Phosphoribosyl-AMP  (cytosol)
   Genes: PLUT_RS08760

4. 1-(5-phospho-D-ribosyl)-AMP 1,6-hydrolase, EC 3.5.4.19
   H2O + Phosphoribosyl-AMP <-> phosphoribosylformiminoaicar-phosphate  (cytosol)
   Genes: PLUT_RS08760

5. N-(5'-Phospho-D-ribosylformimino)-5-amino-1- (5''-phospho-D-ribosyl)-4-imidazolecarboxamide ketol-isomerase, EC 5.3.1.16
   H+ + phosphoribosylformiminoaicar-phosphate <-> phosphoribulosylformimino-AICAR-phosphate  (cytosol)
   Genes: PLUT_RS08730

6. Imidazole-glycerol-3-phosphate synthase, EC 2.4.2.-, 4.1.3.-, 4.3.2.10
   L-Glutamine + phosphoribulosylformimino-AICAR-phosphate -> L-Glutamate + 2 H+ + D-erythro-imidazol-glycerol-phosphate + AICAR  (cytosol)
   Genes: PLUT_RS07860 and PLUT_RS08735

7. D-erythro-1-(Imidazol-4-yl)glycerol 3-phosphate hydro-lyase, EC 4.2.1.19
   D-erythro-imidazol-glycerol-phosphate -> H2O + imidazole acetol-phosphate  (cytosol)
   Genes: PLUT_RS03755 and PLUT_RS03740

8. L-Histidinol-phosphate phosphohydrolase, EC 3.1.3.15
   H2O + L-histidinol-phosphate -> Phosphate + L-Histidinol  (cytosol)
   Genes: PLUT_RS07410

9. L-Histidinol:NAD+ oxidoreductase, EC 1.1.1.23
   NAD + L-Histidinol <-> NADH + H+ + L-Histidinal  (cytosol)
   Genes: PLUT_RS02875

10. L-Histidinal:NAD+ oxidoreductase, EC 1.1.1.23
   H2O + NAD + L-Histidinal -> NADH + 2 H+ + L-Histidine  (cytosol)
   Genes: PLUT_RS02875

11. Imidazole acetaldehyde:NAD+ oxidoreductase, EC 1.2.1.3
   H2O + NAD + Imidazole acetaldehyde -> NADH + 2 H+ + 4-Imidazoleacetate  (cytosol)
   Genes: PLUT_RS01555

Genes: PLUT_RS06285, PLUT_RS01260, PLUT_RS07410, PLUT_RS02875, PLUT_RS08760, PLUT_RS08730, PLUT_RS07860, PLUT_RS08735, PLUT_RS01555, PLUT_RS03755, PLUT_RS03740